One subsystem of Bacillus_amyloliquefaciens_strain_ONU_553_SEED_model (emmamglass/reconstructor), a genome-scale metabolic model of Bacillus amyloliquefaciens: 12 reactions and 6 genes.
The model file names no subsystems; reactions are grouped by the subsystem or pathway that their identifiers have in BiGG, VMH, KEGG or MetaCyc, so a group may be only a fragment of its pathway.

reaction | equation | compartment | EC | gene rule | PMID
Hexanoyl-CoA:acetyl-CoA C-acyltransferase | Acetyl-CoA + Hexanoyl-CoA ⇌ CoA + 3-Oxooctanoyl-CoA | cytosol_0 | 2.3.1.16 | fig|1390.556.peg.1085 | -
(S)-Hydroxydecanoyl-CoA hydro-lyase | (S)-Hydroxydecanoyl-CoA ⇌ H2O + (2E)-Decenoyl-CoA | cytosol_0 | 4.2.1.17, 4.2.1.74 | fig|1390.556.peg.1040 or fig|1390.556.peg.2677 or fig|1390.556.peg.2287 | -
(S)-3-Hydroxydodecanoyl-CoA hydro-lyase | (S)-3-Hydroxydodecanoyl-CoA ⇌ H2O + (2E)-Dodecenoyl-CoA | cytosol_0 | 4.2.1.17, 4.2.1.74 | fig|1390.556.peg.2677 or fig|1390.556.peg.1040 or fig|1390.556.peg.2287 | -
(S)-3-Hydroxyhexadecanoyl-CoA hydro-lyase | (S)-3-Hydroxyhexadecanoyl-CoA ⇌ H2O + (2E)-Hexadecenoyl-CoA | cytosol_0 | 4.2.1.17, 4.2.1.74 | fig|1390.556.peg.2287 or fig|1390.556.peg.2677 or fig|1390.556.peg.1040 | -
Octanoyl-CoA:acetyl-CoA C-acyltransferase | Acetyl-CoA + Octanoyl-CoA ⇌ CoA + 3-Oxodecanoyl-CoA | cytosol_0 | 2.3.1.16 | fig|1390.556.peg.1085 | -
myristoyl-CoA:acetylCoA C-myristoyltransferase | Acetyl-CoA + Myristoyl-CoA ⇌ CoA + 3-Oxopalmitoyl-CoA | cytosol_0 | 2.3.1.155, 2.3.1.16 | fig|1390.556.peg.1085 | -
(S)-Hydroxyoctanoyl-CoA hydro-lyase | (S)-Hydroxyoctanoyl-CoA ⇌ H2O + (2E)-Octenoyl-CoA | cytosol_0 | 4.2.1.17, 4.2.1.74 | fig|1390.556.peg.2287 or fig|1390.556.peg.2677 or fig|1390.556.peg.1040 | -
Decanoyl-CoA:acetyl-CoA C-acyltransferase | Acetyl-CoA + Decanoyl-CoA ⇌ CoA + 3-Oxododecanoyl-CoA | cytosol_0 | 2.3.1.16 | fig|1390.556.peg.1085 | -
Palmitoyl-CoA hydrolase | H2O + Palmitoyl-CoA ⇌ CoA + H+ + Palmitate | cytosol_0 | 3.1.2.2, 3.1.2.22 | fig|1390.556.peg.2666 | -
butanoyl CoA acetyl CoA C butanoyltransferase | Acetyl-CoA + Butyryl-CoA ⇌ CoA + 3-Oxohexanoyl-CoA | cytosol_0 | 2.3.1.16, 2.3.1.9 | fig|1390.556.peg.1085 or (fig|1390.556.peg.1085 or fig|1390.556.peg.2342) | -
(S)-3-Hydroxytetradecanoyl-CoA hydro-lyase | (S)-3-Hydroxytetradecanoyl-CoA ⇌ H2O + (2E)-Tetradecenoyl-CoA | cytosol_0 | 4.2.1.17, 4.2.1.74 | fig|1390.556.peg.2287 or fig|1390.556.peg.2677 or fig|1390.556.peg.1040 | -
Lauroyl-CoA:acetyl-CoA C-acyltransferase | Acetyl-CoA + Lauroyl-CoA ⇌ CoA + 3-Oxotetradecanoyl-CoA | cytosol_0 | 2.3.1.16 | fig|1390.556.peg.1085 | -

Genes: fig|1390.556.peg.1085, fig|1390.556.peg.1040, fig|1390.556.peg.2677, fig|1390.556.peg.2287, fig|1390.556.peg.2666, fig|1390.556.peg.2342

Subsystem: Fatty acid elongation